One subsystem of SRR9275128.asm1 (Gibbons-Lab/2021_microbiome_course_data), a genome-scale metabolic model of an organism or community that the file does not name: 16 reactions and 21 genes.
The model file names no subsystems; reactions are grouped by the subsystem or pathway that their identifiers have in BiGG, VMH, KEGG or MetaCyc, so a group may be only a fragment of its pathway.

1. Oxoglutarate dehydrogenase (dihydrolipoamide S-succinyltransferase), EC 2.3.1.61
   CoA + S Succinyldihydrolipoamide -> Dihydrolipoamide + Succinyl-CoA  (cytosol)
   Genes: k141_19_9

2. Succinyl-CoA synthetase (ADP-forming), EC 6.2.1.5
   ATP + CoA + Succinate <-> ADP + Phosphate + Succinyl-CoA  (cytosol)
   Genes: k141_84_34 or (k141_64_161 and k141_64_162)

3. FRD, EC 1.3.5.1
   FADH2 + Fumarate -> FAD + Succinate  (cytosol)
   Genes: k141_84_25

4. Fumarate reductase
   Fumarate + Menaquinol 8 -> Menaquinone 8 + Succinate  (cytosol)
   Genes: k141_84_25

5. Fumarate reductase, EC 1.3.99.1
   2-Demethylmenaquinol 8 + Fumarate -> 2-Demethylmenaquinone 8 + Succinate  (cytosol)
   Genes: k141_84_25

6. Fumarase, EC 4.2.1.2
   Fumarate + H2O <-> L-Malate  (cytosol)
   Genes: k141_48_76 or k141_71_15

7. Malate dehydrogenase, EC 1.1.1.299, 1.1.1.37
   L-Malate + NAD+ <-> H+ + NADH + Oxaloacetate  (cytosol)
   Genes: k141_96_5

8. Citrate synthase, EC 2.3.3.1, 2.3.3.16, 2.3.3.3
   Acetyl-CoA + H2O + Oxaloacetate -> Citrate + CoA + H+  (cytosol)
   Genes: k141_131_67

9. Aconitate hydratase, EC 4.2.1.3
   Citrate <-> Isocitrate  (cytosol)
   Genes: k141_131_65 or (k141_130_4 and k141_130_5)

10. Aconitase (half-reaction B, Isocitrate hydro-lyase), EC 4.2.1.3
   Cis-Aconitate + H2O <-> Isocitrate  (cytosol)
   Genes: k141_131_65

11. Isocitrate dehydrogenase (NADP), EC 1.1.1.42
   Isocitrate + NADP+ <-> 2-Oxoglutarate + CO2 + NADPH  (cytosol)
   Genes: k141_131_66

12. 2-Oxogluterate dehydrogenase, EC 1.2.1.52, 1.2.4.2, 1.8.1.4, 2.3.1.61
   2-Oxoglutarate + CoA + NAD+ -> CO2 + NADH + Succinyl-CoA  (cytosol)
   Genes: k141_38_2 or k141_84_27 or (k141_19_7 and k141_19_9) or (k141_19_9 and k141_84_27)

13. MNXR84838
   2-Oxoglutarate + CoA + 2 Oxidized ferredoxin -> CO2 + 2 Reduced ferredoxin + H+ + Succinyl-CoA  (cytosol)
   Genes: k141_133_136 and k141_133_137

14. 2 oxoglutarate decarboxylase, EC 4.1.1.71
   2-Oxoglutarate + H+ -> CO2 + Succinic semialdehyde  (cytosol)
   Genes: k141_130_43 or k141_39_58

15. Aconitase (half-reaction A, Citrate hydro-lyase), EC 4.2.1.3
   Citrate <-> Cis-Aconitate + H2O  (cytosol)
   Genes: k141_131_65

16. Succinate dehydrogenase, EC 1.3.5.1
   FADH2 + Fumarate -> FAD + Succinate  (cytosol)
   Genes: k141_84_25 or k141_9_60

Genes: k141_131_65, k141_130_4, k141_130_5, k141_38_2, k141_84_27, k141_19_7, k141_19_9, k141_131_67, k141_84_25, k141_48_76, k141_71_15, k141_131_66, k141_133_136, k141_133_137, k141_96_5, k141_130_43, k141_39_58, k141_9_60, k141_84_34, k141_64_161, k141_64_162

Subsystem: Citric Acid Cycle